A KEGG organism pathway
Organism: Candidatus Karelsulcia muelleri GWSS (Prokaryotes > Bacteria > Bacteroidota > Karelsulcia)
The steps and any description are KEGG's general ones. This genome's genes are matched to them by orthology.

Genes
- bifunctional (SMGWSS_148): cytochrome c oxidase, cbb3-type, ccoN subunit/ccoO subunit [K15862; EC 7.1.1.9]
- ccoP (SMGWSS_147): putative cytochrome c oxidase, cbb3-type, ccoP subunit [K00406]

Name of this pathway: Two-component system - Candidatus Karelsulcia muelleri GWSS
KEGG pathway smg02020
Class: Environmental Information Processing > Signal transduction

Two-component signal transduction systems enable bacteria to sense, respond, and adapt to changes in their environment or in their intracellular state. Each two-component system consists of a sensor protein-histidine kinase (HK) and a response regulator (RR). In the prototypical two-component pathway, the sensor HK phosphorylates its own conserved His residue in response to a signal(s) in the environment. Subsequently, the phosphoryl group of HK is transferred onto a specific Asp residue on the RR. The activated RR can then effect changes in cellular physiology, often by regulating gene expression. Two-component pathways thus often enable cells to sense and respond to stimuli by inducing changes in transcription.
